RehMBEL1391 (m-jahn/genome-scale-models): Bisphenol A degradation
Organism: Cupriavidus necator H16
5 reactions and 16 genes.

- Nicotinamide adenine dinucleotide -reduced + H+ + Oxygen + Bisphenol A -> H2O + 1,2-Bis(4-hydroxyphenyl)-2-propanol + Nicotinamide adenine dinucleotide in the cytosol. bisphenol A hydroxylase B (EC 1.14.13.-), encoded by H16_B2135 or H16_B0495 or H16_A1145 or H16_B1480.
- Nicotinamide adenine dinucleotide -reduced + Bisphenol A + H+ + Oxygen -> Nicotinamide adenine dinucleotide + H2O + 2,2-Bis(4-hydroxyphenyl)-1-propanol in the cytosol. bisphenol A hydroxylase A (EC 1.14.13.-), encoded by H16_B2135 or H16_B0495 or H16_A1145 or H16_B1480.
- 2,2-Bis(4-hydroxyphenyl)-1-propanol + Oxygen + Nicotinamide adenine dinucleotide -reduced + H+ -> Nicotinamide adenine dinucleotide + 2,3-Bis(4-hydroxyphenyl)-1,2-propanediol + H2O in the cytosol. 2,2-bis(4-hydroxyphenyl)-1-propanol hydroxylase (EC 1.14.13.-), encoded by H16_B2135 or H16_B0495 or H16_A1145 or H16_B1480.
- Oxygen + Nicotinamide adenine dinucleotide phosphate -reduced + 4-Ethylphenol + H+ -> H2O + 1-(4'-Hydroxyphenyl)ethanol + Nicotinamide adenine dinucleotide phosphate in the cytosol. 4-ethylphenol methylenehydroxylase (EC 1.14.13.-), encoded by H16_B2135 or H16_B0495 or H16_A1145 or H16_B1480.
- 1-(4'-Hydroxyphenyl)ethanol + Nicotinamide adenine dinucleotide -> 4'-Hydroxyacetophenone + H+ + Nicotinamide adenine dinucleotide -reduced in the cytosol. 1-(4'-hydroxyphenyl)ethan ol dehydrogenase (EC 1.1.1.-), encoded by H16_B0663 or H16_B0572 or H16_A1828 or H16_A1256 or H16_A0679 or H16_B2561 or H16_A0893 or H16_B0034 or H16_A2586 or H16_B1417 or H16_B0831 or H16_A2460.